beta-Alanine metabolism in Escherichia coli (strain K12 / DH10B)
Subsystem of Path2Models BMID000000141304, a genome-scale metabolic model of Escherichia coli (strain K12 / DH10B). It holds 9 reactions and 13 genes.
The model assigns no subsystems; reactions are grouped by the KEGG pathway of their KEGG reaction, so a group may be only a fragment of its pathway. Arrows are two-way because the pipeline did not curate directions.

1. 5,6-Dihydrouracil amidohydrolase (MNXR1580_i), EC 3.5.2.2
   H2O + 5,6-dihydrouracil ⇌ H(+) + N-carbamoyl-beta-alaninate  (intracellular)
   Genes: ECDH10B_3048

2. 4-aminobutanal:NAD+ 1-oxidoreductase (MNXR337_i), EC 1.2.1.-, 1.2.1.19, 1.2.1.3
   H2O + 4-ammoniobutanal + NAD(+) ⇌ 2 H(+) + NADH(2-) + 4-aminobutanoate  (intracellular)
   Genes: ECDH10B_1574

3. S-adenosylmethioninamine:spermidine 3-aminopropyltransferase (MNXR4895_i), EC 2.5.1.16, 2.5.1.22
   H(+) + 5'-S-methyl-5'-thioadenosine + spermine(4+) ⇌ spermidine(3+) + S-adenosylmethioninaminium  (intracellular)
   Genes: ECDH10B_0101

4. 3-Hydroxypropionyl-CoA hydro-lyase (MNXR4458_i), EC 4.2.1.116, 4.2.1.17
   H2O + acryloyl-CoA(4-) ⇌ 3-hydroxypropanoyl-CoA(4-)  (intracellular)
   Genes: ECDH10B_1518 or ECDH10B_2504 or ECDH10B_4035

5. beta-alanine:2-oxoglutarate aminotransferase (MNXR32735_i), EC 2.6.1.19, 2.6.1.55
   3-oxopropanoate + L-glutamate ⇌ beta-alanine zwitterion + 2-oxoglutarate  (intracellular)
   Genes: ECDH10B_1419 or ECDH10B_2829

6. (R)-Pantoate:beta-alanine ligase (AMP-forming) (MNXR4088_i), EC 6.3.2.1
   H(+) + diphosphate(3-) + AMP + (R)-pantothenate ⇌ beta-alanine zwitterion + ATP + (R)-pantoate  (intracellular)
   Genes: ECDH10B_0113

7. L-aspartate 1-carboxy-lyase (beta-alanine-forming) (MNXR855_i), EC 4.1.1.11, 4.1.1.15
   H(+) + L-aspartate(1-) ⇌ CO(2) + beta-alanine zwitterion  (intracellular)
   Genes: ECDH10B_1624 or ECDH10B_3694 or ECDH10B_0111

8. L-Alanine:3-oxopropanoate aminotransferase (MNXR738_i), EC 2.6.1.18
   3-oxopropanoate + L-alanine zwitterion ⇌ beta-alanine zwitterion + pyruvate  (intracellular)
   Genes: ECDH10B_1419 or ECDH10B_2829

9. primary-amine oxidase (MNXR17_i), EC 1.4.3.21, 1.4.3.22, 1.4.3.6
   H2O + propane-1,3-diamine + dioxygen ⇌ NH4(+) + hydrogen peroxide + 3-ammoniopropanal  (intracellular)
   Genes: ECDH10B_1511

Genes: ECDH10B_3048, ECDH10B_1574, ECDH10B_0101, ECDH10B_1518, ECDH10B_2504, ECDH10B_4035, ECDH10B_1419, ECDH10B_2829, ECDH10B_0113, ECDH10B_1624, ECDH10B_3694, ECDH10B_0111, ECDH10B_1511